One subsystem of AGORA2 Escherichia coli 99 1775, a genome-scale metabolic model of Escherichia coli 99 1775, version 2.01: 17 reactions and 21 genes.

1. ATP phosphoribosyltransferase, EC 2.4.2.17
   ATP + 5-Phospho-alpha-D-ribose 1-diphosphate → Diphosphate + 1-(5-Phosphoribosyl)-ATP  (cytosol)
   Genes: 1005438.3.2421_1.peg

2. phosphoribosyl-ATP pyrophosphatase, EC 3.6.1.31
   H2O + 1-(5-Phosphoribosyl)-ATP → H+ + Diphosphate + 1-(5-Phosphoribosyl)-AMP  (cytosol)
   Genes: 1005438.3.2428_5_4.peg

3. phosphoribosyl-AMP cyclohydrolase, EC 3.5.4.19
   H2O + 1-(5-Phosphoribosyl)-AMP → 1-(5-Phosphoribosyl)-5-[(5-phosphoribosylamino)methylideneamino]imidazole-4-carboxamide  (cytosol)
   Genes: 1005438.3.2428_5_4.peg

4. 1-(5-phosphoribosyl)-5-[(5-phosphoribosylamino)methylideneamino)imidazole-4-carboxamide isomerase, EC 5.3.1.16
   1-(5-Phosphoribosyl)-5-[(5-phosphoribosylamino)methylideneamino]imidazole-4-carboxamide ⇌ 5-[(5-phospho-1-deoxyribulos-1-ylamino)methylideneamino]-1-(5-phosphoribosyl)imidazole-4-carboxamide  (cytosol)
   Genes: 1005438.3.2426_6.peg

5. Imidazole-glycerol-3-phosphate synthase, EC 2.4.2.-
   L-glutamine + 5-[(5-phospho-1-deoxyribulos-1-ylamino)methylideneamino]-1-(5-phosphoribosyl)imidazole-4-carboxamide → 5-Amino-1-(5-Phospho-D-ribosyl)imidazole-4-carboxamide + D-erythro-1-(Imidazol-4-yl)glycerol 3-phosphate + L-glutamate + H+  (cytosol)
   Genes: 1005438.3.2425_7.peg

6. imidazoleglycerol-phosphate dehydratase, EC 4.2.1.19
   D-erythro-1-(Imidazol-4-yl)glycerol 3-phosphate → H2O + 3-(Imidazol-4-yl)-2-oxopropyl phosphate  (cytosol)
   Genes: 1005438.3.2424_11_8.peg

7. Histidinol-phosphate aminotransferase (EC 2.6.1.9)
   2-Oxoglutarate + L-Histidinol phosphate ⇌ L-glutamate + 3-(Imidazol-4-yl)-2-oxopropyl phosphate  (cytosol)
   Genes: 1005438.3.2423_9.peg

8. formimidoylglutamase, EC 3.5.3.8
   N-Formimidoyl-L-glutamate + H2O + H+ → Formamide + L-glutamate  (cytosol)
   Genes: BB93_RS03115

9. histidinol-phosphatase, EC 3.1.3.15
   H2O + L-Histidinol phosphate → L-Histidinol + phosphate  (cytosol)
   Genes: 1005438.3.2424_11_8.peg

10. histidinol dehydrogenase, EC 1.1.1.23
   H2O + L-Histidinol + 2 NAD+ → 3 H+ + L-histidine + 2 NADH  (cytosol)
   Genes: 1005438.3.2422_15.peg

11. Histidase, EC 4.3.1.3
   L-histidine → Ammonium + Urocanate  (cytosol)
   Genes: BB93_RS27155 or WP_001301840.1

12. Histidine Decarboxylase, EC 4.1.1.22, 4.1.1.28
   H+ + L-histidine → CO2 + Histamine  (cytosol)
   Genes: BB93_RS03305 or WP_001005582.1

13. L-histidinol:NAD+ oxidoreductase
   L-Histidinol + NAD+ ⇌ H+ + L-Histidinal + NADH  (cytosol)
   Genes: (BB93_RS12565 or WP_001302028.1) or (WP_001302028.1 or BB93_RS12565)

14. L-histidinal:NAD+ oxidoreductase
   H2O + L-Histidinal + NAD+ → 2 H+ + L-histidine + NADH  (cytosol)
   Genes: (BB93_RS12565 or WP_001302028.1) or (WP_001302028.1 or BB93_RS12565)

15. Imidazole Acetaldeyde Dehydrogenase, EC 1.2.1.3
   H2O + imidazole-4-acetaldehyde + NAD+ → 2 H+ + imidazol-4-ylacetate + NADH  (cytosol)
   Genes: WP_001301920.1 or WP_000153502.1 or WP_000115947.1 or WP_001075665.1 or WP_000048659.1

16. iad[c] amidohydrolase, EC 3.5.1.4
   H2O + Indole-3-acetamide → indole-3-acetate + Ammonium  (cytosol)
   Genes: BB93_RS22255

17. N-Formyl-L-aspartate amidohydrolase
   H2O + N-Formyl-L-aspartate ⇌ L-aspartate + Formate  (cytosol)
   Genes: BB93_RS17720

Genes: 1005438.3.2421_1.peg, BB93_RS03115, BB93_RS27155, WP_001301840.1, BB93_RS03305, WP_001005582.1, 1005438.3.2422_15.peg, BB93_RS12565, WP_001302028.1, 1005438.3.2424_11_8.peg, 1005438.3.2423_9.peg, 1005438.3.2425_7.peg, WP_001301920.1, WP_000153502.1, WP_000115947.1, WP_001075665.1, WP_000048659.1, BB93_RS22255, BB93_RS17720, 1005438.3.2428_5_4.peg, 1005438.3.2426_6.peg

Subsystem: Histidine metabolism